succinate to cytochrome c oxidase via plastocyanin in an organism or community that the file does not name
Subsystem of output (mishakula-group/BioEMMA_article), a genome-scale metabolic model of an organism or community that the file does not name. It holds 7 reactions and 7 genes.

1. Ferrocytochrome-c:oxygen oxidoreductase (rxn00058_c0), EC 1.9.3.1
   4 H+ + O2 + 4 Cytochrome c2+ -> 2 H2O + 4 Cytochrome c3+  (cytosol)
   Genes: GJPNBCKF_02502

2. fumarate reductase (rxn08527_c0), EC 1.3.5.1
   Fumarate + Menaquinol 8 -> Succinate + Menaquinone 8  (cytosol)
   Genes: GJPNBCKF_01846 and GJPNBCKF_01847 and (GJPNBCKF_01849 or GJPNBCKF_03647 or GJPNBCKF_03648)

3. fumarate reductase complex (i.e. FRD, involved in anaerobic respiration, repressed in aerobic respiration) (rxn09272_c0), EC 1.3.5.1
   Succinate + Ubiquinone-8 -> Fumarate + Ubiquinol-8  (cytosol)
   Genes: (GJPNBCKF_01293 or GJPNBCKF_01849 or GJPNBCKF_03647 or GJPNBCKF_03648) and GJPNBCKF_01846 and GJPNBCKF_01847

4. fumarate reductase (rxn08528_c0), EC 1.3.5.1
   Fumarate + 2-Demethylmenaquinol 8 -> Succinate + 2-Demethylmenaquinone 8  (cytosol)
   Genes: GJPNBCKF_01846 and GJPNBCKF_01847 and (GJPNBCKF_01849 or GJPNBCKF_03647 or GJPNBCKF_03648)

5. Succinic dehydrogenase (rxn09417_c0), EC 1.3.5.1
   Succinate + Ubiquinone-6 -> Fumarate + Ubiquinol-6  (cytosol)
   Genes: (GJPNBCKF_01293 or GJPNBCKF_01849 or GJPNBCKF_03647 or GJPNBCKF_03648) and GJPNBCKF_01846 and GJPNBCKF_01847

6. succinate dehydrogenase (menaquinol 7:0 proton) (rxn13706_c0), EC 1.3.5.1
   Fumarate [cytosol] + mql7 [extracellular space] <-> Succinate [cytosol] + Menaquinone 7 [extracellular space]
   Genes: GJPNBCKF_01846 and GJPNBCKF_01847 and (GJPNBCKF_01849 or GJPNBCKF_03647 or GJPNBCKF_03648)

7. succinate dehydrogenase (methylmenaquinol 7: 0proton) (rxn13707_c0), EC 1.3.5.1
   Fumarate [cytosol] + methymenaquinol 7 [extracellular space] -> Succinate [cytosol] + methylmenaquinone 7 [extracellular space]
   Genes: GJPNBCKF_01846 and GJPNBCKF_01847 and (GJPNBCKF_01849 or GJPNBCKF_03647 or GJPNBCKF_03648)

Genes: GJPNBCKF_02502, GJPNBCKF_01846, GJPNBCKF_01847, GJPNBCKF_01849, GJPNBCKF_03647, GJPNBCKF_03648, GJPNBCKF_01293